Cardiolipin Biosynthesis CL(16:0/20:5(5Z,8Z,11Z,14Z,17Z)/18:1(9Z)/14:0) (SMP0207603)

Organism: Homo sapiens
Category: Metabolite Pathway / Metabolic

Summary:
Cardiolipin (CL) is an important component of the inner mitochondrial membrane where it constitutes about 20% of the total lipid composition. It is essential for the optimal function of numerous enzymes that are involved in mitochondrial energy metabolism (Wikipedia). Cardiolipin biosynthesis occurs mainly in the mitochondria, but there also exists an alternative synthesis route for CDP-diacylglycerol that takes place in the endoplasmic reticulum. This second route may supplement this pathway. All membrane-localized enzymes are coloured dark green in the image. First, dihydroxyacetone phosphate (or glycerone phosphate) from glycolysis is used by the cytosolic enzyme glycerol-3-phosphate dehydrogenase [NAD(+)] to synthesize sn-glycerol 3-phosphate. Second, the mitochondrial outer membrane enzyme glycerol-3-phosphate acyltransferase esterifies an acyl-group to the sn-1 position of sn-glycerol 3-phosphate to form 1-acyl-sn-glycerol 3-phosphate (lysophosphatidic acid or LPA). Third, the enzyme 1-acyl-sn-glycerol-3-phosphate acyltransferase converts LPA into phosphatidic acid (PA or 1,2-diacyl-sn-glycerol 3-phosphate) by esterifying an acyl-group to the sn-2 position of the glycerol backbone. PA is then transferred to the inner mitochondrial membrane to continue cardiolipin synthesis. Fourth, magnesium-dependent phosphatidate cytidylyltransferase catalyzes the conversion of PA into CDP-diacylglycerol. Fifth, CDP-diacylglycerol--glycerol-3-phosphate 3-phosphatidyltransferase synthesizes phosphatidylglycerophosphate (PGP). Sixth, phosphatidylglycerophosphatase and protein-tyrosine phosphatase dephosphorylates PGP to form phosphatidylglycerol (PG). Last, cardiolipin synthase catalyzes the synthesis of cardiolipin by transferring a phosphatidyl group from a second CDP-diacylglycerol to PG. It requires a divalent metal cation cofactor.

Reactions among these elements:
1. Dihydroxyacetone phosphate + NADH => Glycerol 3-phosphate + NAD; catalysed by Glycerol-3-phosphate dehydrogenase [NAD(+)], cytoplasmic (GPD1)
2. CDP-DG(16:0/20:5(5Z,8Z,11Z,14Z,17Z)) + Glycerol 3-phosphate => PGP(16:0/20:5(5Z,8Z,11Z,14Z,17Z)) + Cytidine monophosphate; catalysed by CDP-diacylglycerol--glycerol-3-phosphate 3-phosphatidyltransferase, mitochondrial
3. LysoPA(16:0/0:0) + Eicosapentaenoyl-CoA => Coenzyme A + PA(16:0/20:5(5Z,8Z,11Z,14Z,17Z)); catalysed by 1-Acyl-sn-glycerol-3-phosphate acyltransferase epsilon

Proteins:
Glycerol-3-phosphate dehydrogenase [NAD(+)], cytoplasmic (GPD1, P21695); 1-Acyl-sn-glycerol-3-phosphate acyltransferase epsilon (AGPAT5, Q9NUQ2); Phosphatidate cytidylyltransferase 2 (CDS2, O95674); CDP-diacylglycerol--glycerol-3-phosphate 3-phosphatidyltransferase, mitochondrial (PGS1, Q32NB8); Phosphatidylglycerophosphatase and protein-tyrosine phosphatase 1 (PTPMT1, Q8WUK0); Cardiolipin synthase (CRLS1, Q9UJA2); Glycerol-3-phosphate acyltransferase

Genes in the diagram:
GPAM

Metabolites:
CDP-DG(16:0/20:5(5Z,8Z,11Z,14Z,17Z)); CDP-DG(18:1(9Z)/14:0); Coenzyme A; Cytidine monophosphate; Cytidine triphosphate; Dihydroxyacetone phosphate; Eicosapentaenoyl-CoA; Glycerol 3-phosphate; Hydrogen Ion; LysoPA(16:0/0:0); NAD; NADH; PA(16:0/20:5(5Z,8Z,11Z,14Z,17Z)); PG(16:0/16:0); PGP(16:0/20:5(5Z,8Z,11Z,14Z,17Z)); Phosphate; Pyrophosphate; Water

References:
PMID 16678169, PMID 21173190, PMID 22409430, PMID 18238778, PMID 16460752, PMID 24549054, PMID 7772607, PMID 14702039, PMID 17974005